Glycine, serine and threonine metabolism in Listeria monocytogenes serotype 4b (strain F2365)
Subsystem of Path2Models BMID000000140507, a genome-scale metabolic model of Listeria monocytogenes serotype 4b (strain F2365). It holds 19 reactions and 32 genes.
The model assigns no subsystems; reactions are grouped by the KEGG pathway of their KEGG reaction, so a group may be only a fragment of its pathway. Arrows are two-way because the pipeline did not curate directions.

- ATP + L-aspartate(1-) <=> 4-phosphonato-L-aspartic acid(2-) + ADP in the intracellular. ATP:L-aspartate 4-phosphotransferase (EC 2.7.2.4), encoded by LMOf2365_1244 or LMOf2365_1455 or LMOf2365_2345.
- H(+) + 4-phosphonato-L-aspartic acid(2-) + NADPH <=> L-aspartate 4-semialdehyde + NADP(+) + phosphate in the intracellular. L-Aspartate-4-semialdehyde:NADP+ oxidoreductase (phosphorylating) (EC 1.2.1.11), encoded by LMOf2365_1456.
- H(+) + NADH(2-) + L-aspartate 4-semialdehyde <=> L-homoserine zwitterion + NAD(+) in the intracellular. L-Homoserine:NAD+ oxidoreductase (EC 1.1.1.3), encoded by LMOf2365_2520.
- H(+) + O-phosphonato-L-homoserine(2-) + ADP <=> ATP + L-homoserine zwitterion in the intracellular. ATP:L-homoserine O-phosphotransferase (EC 2.7.1.39), encoded by LMOf2365_2518.
- H(+) + L-aspartate 4-semialdehyde + NADPH <=> L-homoserine zwitterion + NADP(+) in the intracellular. L-homoserine:NADP+ oxidoreductase (EC 1.1.1.3), encoded by LMOf2365_2520.
- H(+) + NADH(2-) + 3-phospho-hydroxypyruvate <=> 3-phospho-D-glycerate + NAD(+) in the intracellular. 3-Phospho-D-glycerate:NAD+ 2-oxidoreductase (EC 1.1.1.95), encoded by LMOf2365_2815.
- 3-phospho-D-glycerate <=> 2-phospho-D-glycerate in the intracellular. 2-Phospho-D-glycerate 2,3-phosphomutase (EC 5.4.2.1, 5.4.2.4), encoded by LMOf2365_0287 or LMOf2365_0546 or LMOf2365_0585 or LMOf2365_0586 or LMOf2365_0929 or LMOf2365_1258 or LMOf2365_2238 or LMOf2365_2429.
- H(+) + 3-phospho-D-glycerate + ADP <=> D-glycerate + ATP in the intracellular. ATP:(R)-glycerate 3-phosphotransferase (EC 2.7.1.31), encoded by LMOf2365_2723 or LMOf2365_2823.
- H(+) + NADH(2-) + lipoylprotein <=> dihydrolipoylprotein + NAD(+) in the intracellular. dihydrolipoylprotein:NAD+ oxidoreductase (EC 1.8.1.4), encoded by LMOf2365_1076 or LMOf2365_1388.
- NH4(+) + dihydrolipoylprotein + (6R)-5,10-methylenetetrahydrofolate <=> (6S)-5,6,7,8-tetrahydrofolate + S(8)-aminomethyldihydrolipoylprotein in the intracellular. S-aminomethyldihydrolipoylprotein:(6S)-tetrahydrofolate aminomethyltransferase (ammonia-forming) (EC 2.1.2.10), encoded by LMOf2365_1365 or LMOf2365_2512.
- CO(2) + S(8)-aminomethyldihydrolipoylprotein <=> glycine + lipoylprotein in the intracellular. glycine:lipoylprotein oxidoreductase (decarboxylating and acceptor-aminomethylating) (EC 1.4.4.2), encoded by LMOf2365_1366 or LMOf2365_1367.
- (6R)-5,10-methylenetetrahydrofolate + H2O + glycine <=> L-serine + (6S)-5,6,7,8-tetrahydrofolate in the intracellular. 5,10-Methylenetetrahydrofolate:glycine hydroxymethyltransferase (EC 2.1.2.1), encoded by LMOf2365_2512 or LMOf2365_1365.
- NH4(+) + pyruvate <=> L-serine in the intracellular. L-serine ammonia-lyase (EC 4.2.1.13, 4.3.1.15, 4.3.1.17, 4.3.1.19), encoded by LMOf2365_1840 or LMOf2365_1841 or LMOf2365_2014.
- H2O + D-glyceraldehyde 3-phosphate + L-tryptophan zwitterion <=> L-serine + (1S,2R)-1-C-(indol-3-yl)glycerol 3-phosphate(2-) in the intracellular. L-serine hydro-lyase [adding 1-C-(indol-3-yl)glycerol 3-phosphate; L-tryptophan and glyceraldehyde-3-phosphate-forming] (EC 4.2.1.20), encoded by LMOf2365_1649 or LMOf2365_1650.
- L-serine + glyoxylate <=> glycine + 3-hydroxypyruvate in the intracellular. L-Serine:glyoxylate aminotransferase (EC 2.6.1.45), encoded by LMOf2365_2512.
- 2-oxoglutarate + O-phospho-L-serine <=> 3-phospho-hydroxypyruvate + L-glutamate in the intracellular. 3-Phosphoserine:2-oxoglutarate aminotransferase (EC 2.6.1.52), encoded by LMOf2365_2816.
- NH4(+) + 2-oxobutanoate <=> L-threonine zwitterion in the intracellular. L-threonine ammonia-lyase (2-oxobutanoate-forming) (EC 4.3.1.19), encoded by LMOf2365_2014.
- O-phosphonato-L-homoserine(2-) + H2O <=> L-threonine zwitterion + phosphate in the intracellular. O-phospho-L-homoserine phosphate-lyase (adding water;L-threonine-forming) (EC 4.2.3.1, 4.2.99.2), encoded by LMOf2365_2519.
- homocysteine zwitterion + betaine <=> N,N-dimethylglycine zwitterion + L-methionine zwitterion in the intracellular. Trimethylaminoacetate:L-homosysteine S-methyltransferase (EC 2.1.1.5), encoded by LMOf2365_1702 or LMOf2365_1705.

Genes: LMOf2365_0287, LMOf2365_0546, LMOf2365_0585, LMOf2365_0586, LMOf2365_0929, LMOf2365_1258, LMOf2365_2238, LMOf2365_2429, LMOf2365_2723, LMOf2365_2823, LMOf2365_2815, LMOf2365_1244, LMOf2365_1455, LMOf2365_2345, LMOf2365_2816, LMOf2365_2512, LMOf2365_1365, LMOf2365_2014, LMOf2365_2519, LMOf2365_1456, LMOf2365_1840, LMOf2365_1841, LMOf2365_2518, LMOf2365_1366, LMOf2365_1367, LMOf2365_2520, LMOf2365_1076, LMOf2365_1388, LMOf2365_1649, LMOf2365_1650, LMOf2365_1702, LMOf2365_1705